Carbon fixation in photosynthetic organisms in Lactobacillus sp. HMSC17G08
Subsystem of Lactobacillus sp. HMSC17G08 (Tjmoutinho/Lactobacillus), a genome-scale metabolic model of Lactobacillus sp. HMSC17G08. It holds 3 reactions and 6 genes.
The model file names no subsystems; reactions are grouped by the subsystem or pathway that their identifiers have in BiGG, VMH, KEGG or MetaCyc, so a group may be only a fragment of its pathway.

reaction | equation | compartment | EC | gene rule | PMID
rxn01334_c: Sedoheptulose 1,7-bisphosphate D-glyceraldehyde-3-phosphate-lyase | Sedoheptulose 1,7-bisphosphate ⇌ Glycerone-phosphate + D-Erythrose4-phosphate | cytosol | 4.1.2.-, 4.1.2.13 | 1581051_._3_._peg_._116 or 1581051_._3_._peg_._235 or 1581051_._3_._peg_._266 or 1581051_._3_._peg_._490 | -
rxn01345_c: Sedoheptulose 1,7-bisphosphate 1-phosphohydrolase | H2O + Sedoheptulose 1,7-bisphosphate → Phosphate + Sedoheptulose7-phosphate | cytosol | 3.1.3.11, 3.1.3.37 | 1581051_._3_._peg_._2540 | -
rxn00548_c: D-fructose-6-phosphate D-erythrose-4-phosphate-lyase (adding phosphate; acetyl-phosphate-forming) | Phosphate + D-fructose-6-phosphate → H2O + Acetylphosphate + D-Erythrose4-phosphate | cytosol | 4.1.2.22 | 1581051_._3_._peg_._109 | -

Genes: 1581051_._3_._peg_._116, 1581051_._3_._peg_._235, 1581051_._3_._peg_._266, 1581051_._3_._peg_._490, 1581051_._3_._peg_._2540, 1581051_._3_._peg_._109